A KEGG organism pathway
Organism: Frederiksenia canicola (Prokaryotes > Bacteria > other Gammaproteobacteria > Frederiksenia)
The steps and any description are KEGG's general ones. This genome's genes are matched to them by orthology.

Reaction sequence 1
(1) ADP => dADP. dADP + Thioredoxin disulfide + H2O <=> Thioredoxin + ADP (R02017, EC 1.17.4.1). Catalysed by ribonucleoside-diphosphate reductase alpha chain: A4G17_03620; ribonucleoside-diphosphate reductase beta chain: A4G17_03615.
(2) dADP <=> dATP. ATP + dADP <=> ADP + dATP (R01137, EC 2.7.4.6). Catalysed by nucleoside-diphosphate kinase: A4G17_00440.
(3) New starting compound: GDP => dGDP. dGDP + Thioredoxin disulfide + H2O <=> GDP + Thioredoxin (R02019, EC 1.17.4.1). Catalysed by ribonucleoside-diphosphate reductase alpha chain: A4G17_03620; ribonucleoside-diphosphate reductase beta chain: A4G17_03615.
(4) dGDP <=> dGTP. ATP + dGDP <=> ADP + dGTP (R01857, EC 2.7.4.6). Catalysed by nucleoside-diphosphate kinase: A4G17_00440.
(5) New starting compound: CDP => dCDP. dCDP + Thioredoxin disulfide + H2O <=> Thioredoxin + CDP (R02024, EC 1.17.4.1). Catalysed by ribonucleoside-diphosphate reductase alpha chain: A4G17_03620; ribonucleoside-diphosphate reductase beta chain: A4G17_03615.
(6) dCDP <=> dCTP. ATP + dCDP <=> ADP + dCTP (R02326, EC 2.7.4.6). Catalysed by nucleoside-diphosphate kinase: A4G17_00440.
(7) New starting compound: UDP <=> dUDP. dUDP + Thioredoxin disulfide + H2O <=> Thioredoxin + UDP (R02018, EC 1.17.4.1). Catalysed by ribonucleoside-diphosphate reductase alpha chain: A4G17_03620; ribonucleoside-diphosphate reductase beta chain: A4G17_03615.
(8) dUDP <=> dUTP. ATP + dUDP <=> ADP + dUTP (R02331, EC 2.7.4.6). Catalysed by nucleoside-diphosphate kinase: A4G17_00440.

Reaction sequence 2
(1) UDP <=> dUDP. Reaction R02018 (A4G17_03620, A4G17_03615), as in step 7 of reaction sequence 1.
(2) dUDP <=> dUTP. Reaction R02331 (A4G17_00440), as in step 8 of reaction sequence 1.
(3) dUTP => dUMP. dUTP + H2O <=> dUMP + Diphosphate (R02100, EC 3.6.1.23). Catalysed by dUTP diphosphatase: A4G17_01355.
(4) dUMP => dTMP. dUMP + 5,10-Methylenetetrahydrofolate <=> Dihydrofolate + dTMP (R02101, EC 2.1.1.45). Catalysed by thymidylate synthase: A4G17_05285.
(5) dTMP => dTDP. ATP + dTMP <=> ADP + dTDP (R02094, EC 2.7.4.9). Catalysed by dTMP kinase: A4G17_02730.
(6) dTDP <=> dTTP. ATP + dTDP <=> ADP + dTTP (R02093, EC 2.7.4.6). Catalysed by nucleoside-diphosphate kinase: A4G17_00440.

Reaction sequence 3
(1) IMP => Xanthosine 5'-phosphate. IMP + NAD+ + H2O <=> Xanthosine 5'-phosphate + NADH + H+ (R01130, EC 1.1.1.205). Catalysed by IMP dehydrogenase: A4G17_08465.
(2) Xanthosine 5'-phosphate => GMP. ATP + Xanthosine 5'-phosphate + Ammonia <=> AMP + Diphosphate + GMP (R01230, EC 6.3.5.2). Catalysed by GMP synthase (glutamine-hydrolysing): A4G17_08485. Alternatively: ATP + Xanthosine 5'-phosphate + L-Glutamine + H2O <=> AMP + Diphosphate + GMP + L-Glutamate (R01231, EC 6.3.5.2). Catalysed by GMP synthase (glutamine-hydrolysing): A4G17_08485.
(3) GMP <=> GDP. ATP + GMP <=> ADP + GDP (R00332, EC 2.7.4.8). Catalysed by guanylate kinase: A4G17_09150.
(4) GDP <=> GTP. ATP + GDP <=> ADP + GTP (R00330, EC 2.7.4.6). Catalysed by nucleoside-diphosphate kinase: A4G17_00440.

Reaction sequence 4
(1) UMP <=> UDP. ATP + UMP <=> ADP + UDP (R00158, EC 2.7.4.22). Catalysed by uridylate kinase: A4G17_08715.
(2) UDP <=> UTP. ATP + UDP <=> ADP + UTP (R00156, EC 2.7.4.6). Catalysed by nucleoside-diphosphate kinase: A4G17_00440.
(3) UTP => CTP. ATP + UTP + Ammonia <=> ADP + Orthophosphate + CTP (R00571, EC 6.3.4.2). Catalysed by CTP synthase: A4G17_03660. Alternatively: ATP + UTP + L-Glutamine + H2O <=> ADP + Orthophosphate + CTP + L-Glutamate (R00573, EC 6.3.4.2). Catalysed by CTP synthase: A4G17_03660.
(4) CTP <=> CDP. ATP + CDP <=> ADP + CTP (R00570, EC 2.7.4.6). Catalysed by nucleoside-diphosphate kinase: A4G17_00440.

Reaction sequence 5
(1) IMP => N6-(1,2-Dicarboxyethyl)-AMP. GTP + IMP + L-Aspartate <=> GDP + Orthophosphate + N6-(1,2-Dicarboxyethyl)-AMP (R01135, EC 6.3.4.4). Catalysed by adenylosuccinate synthase: A4G17_00525.
(2) N6-(1,2-Dicarboxyethyl)-AMP => AMP. N6-(1,2-Dicarboxyethyl)-AMP <=> Fumarate + AMP (R01083, EC 4.3.2.2). Catalysed by adenylosuccinate lyase: A4G17_09055.
(3) AMP <=> ADP. ATP + AMP <=> 2 ADP (R00127, EC 2.7.4.3). Catalysed by adenylate kinase: A4G17_05150.
(4) ADP <=> ATP. ATP + NDP <=> ADP + Nucleoside triphosphate (R00331, EC 2.7.4.6). Catalysed by nucleoside-diphosphate kinase: A4G17_00440.

Reaction sequence 6 (genes listed for only part of it)
(1) AMP => IMP. Reaction R00181. No gene is listed for this step.
(2) IMP => Inosine. IMP + H2O <=> Inosine + Orthophosphate (R01126, EC 3.1.3.5). Catalysed by 5'/3'-nucleotidase: A4G17_02695; 5'-nucleotidase / UDP-sugar diphosphatase: ushA (A4G17_07980).
(3) From the substrate of step 1: AMP => Adenosine. AMP + H2O <=> Adenosine + Orthophosphate (R00183, EC 3.1.3.5). Catalysed by 5'/3'-nucleotidase: A4G17_02695; 5'-nucleotidase / UDP-sugar diphosphatase: ushA.
(4) Adenosine => Inosine. Adenosine + H2O <=> Inosine + Ammonia (R01560, EC 3.5.4.4). Catalysed by purine-nucleoside/S-methyl-5'-thioadenosine phosphorylase / adenosine deaminase: A4G17_06400.
(5) Inosine <=> Hypoxanthine. Inosine + Orthophosphate <=> Hypoxanthine + alpha-D-Ribose 1-phosphate (R01863, EC 2.4.2.1). Catalysed by purine-nucleoside phosphorylase: A4G17_04720; purine-nucleoside/S-methyl-5'-thioadenosine phosphorylase / adenosine deaminase: A4G17_06400.
(6) Hypoxanthine => Xanthine. Reaction R01768 or R01769. No gene is listed for this step.
(7) Xanthine => Urate. Reaction R02103 or R02107. No gene is listed for this step.

Reaction sequence 7 (genes listed for only part of it)
(1) GMP => Guanosine. GMP + H2O <=> Guanosine + Orthophosphate (R01227, EC 3.1.3.5). Catalysed by 5'/3'-nucleotidase: A4G17_02695; 5'-nucleotidase / UDP-sugar diphosphatase: ushA.
(2) Guanosine <=> Guanine. Guanosine + Orthophosphate <=> Guanine + alpha-D-Ribose 1-phosphate (R02147, EC 2.4.2.1). Catalysed by purine-nucleoside phosphorylase: A4G17_04720; purine-nucleoside/S-methyl-5'-thioadenosine phosphorylase / adenosine deaminase: A4G17_06400.
(3) Guanine => Xanthine. Reaction R01676. No gene is listed for this step.
(4) Xanthine => Urate. Reaction R02103 or R02107. No gene is listed for this step.

Further reactions
- Adenine <=> AMP. AMP + Diphosphate <=> Adenine + 5-Phospho-alpha-D-ribose 1-diphosphate (R00190, EC 2.4.2.7). Catalysed by adenine phosphoribosyltransferase: A4G17_05775.
- Hypoxanthine => IMP. IMP + Diphosphate <=> Hypoxanthine + 5-Phospho-alpha-D-ribose 1-diphosphate (R01132, EC 2.4.2.8). Catalysed by hypoxanthine phosphoribosyltransferase: A4G17_07015.
- dGTP => Deoxyguanosine. dGTP + H2O <=> Deoxyguanosine + Triphosphate (R01856, EC 3.1.5.1). Catalysed by dGTPase: A4G17_09930.
- dGMP => Deoxyguanosine. dGMP + H2O <=> Deoxyguanosine + Orthophosphate (R01968, EC 3.1.3.5). Catalysed by 5'/3'-nucleotidase: A4G17_02695; 5'-nucleotidase / UDP-sugar diphosphatase: ushA.
- Deoxyguanosine <=> Guanine. Deoxyguanosine + Orthophosphate <=> Guanine + 2-Deoxy-D-ribose 1-phosphate (R01969, EC 2.4.2.1). Catalysed by purine-nucleoside phosphorylase: A4G17_04720.
- Guanine => GMP. GMP + Diphosphate <=> Guanine + 5-Phospho-alpha-D-ribose 1-diphosphate (R01229, EC 2.4.2.22, 2.4.2.8). Catalysed by hypoxanthine phosphoribosyltransferase: A4G17_07015; xanthine phosphoribosyltransferase: A4G17_09155.
- dGMP <=> dGDP. ATP + dGMP <=> ADP + dGDP (R02090, EC 2.7.4.8). Catalysed by guanylate kinase: A4G17_09150.
- Uracil => UMP. UMP + Diphosphate <=> Uracil + 5-Phospho-alpha-D-ribose 1-diphosphate (R00966, EC 2.4.2.9). Catalysed by uracil phosphoribosyltransferase: A4G17_06105; pyrimidine operon attenuation protein / uracil phosphoribosyltransferase: A4G17_05465.
- UMP => Uridine. UMP + H2O <=> Uridine + Orthophosphate (R00963, EC 3.1.3.5, 3.1.3.-). Catalysed by 5'/3'-nucleotidase: A4G17_02695; pyrimidine 5'-nucleotidase: A4G17_05570; 5'-nucleotidase / UDP-sugar diphosphatase: ushA.
- Uridine => UMP. ATP + Uridine <=> ADP + UMP (R00964, EC 2.7.1.48). Catalysed by uridine kinase: A4G17_08840.
- Uridine => UMP. GTP + Uridine <=> GDP + UMP (R00968, EC 2.7.1.48). Catalysed by uridine kinase: A4G17_08840.
- Uridine <=> Uracil. Uridine + Orthophosphate <=> Uracil + alpha-D-Ribose 1-phosphate (R01876, EC 2.4.2.3). Catalysed by uridine phosphorylase: A4G17_03130.
- CMP => Cytidine. CMP + H2O <=> Cytidine + Orthophosphate (R00511, EC 3.1.3.5, 3.1.3.-). Catalysed by 5'/3'-nucleotidase: A4G17_02695; pyrimidine 5'-nucleotidase: A4G17_05570; 5'-nucleotidase / UDP-sugar diphosphatase: ushA.
- Cytidine => CMP. ATP + Cytidine <=> ADP + CMP (R00513, EC 2.7.1.48). Catalysed by uridine kinase: A4G17_08840.
- CMP <=> CDP. ATP + CMP <=> ADP + CDP (R00512, EC 2.7.4.25). Catalysed by CMP/dCMP kinase: A4G17_07585.
- Cytidine => CMP. GTP + Cytidine <=> GDP + CMP (R00517, EC 2.7.1.48). Catalysed by uridine kinase: A4G17_08840.
- Cytidine => Uridine. Cytidine + H2O <=> Uridine + Ammonia (R01878, EC 3.5.4.5). Catalysed by cytidine deaminase: A4G17_03955.
- dUMP => dUDP. ATP + dUMP <=> ADP + dUDP (R02098, EC 2.7.4.9). Catalysed by dTMP kinase: A4G17_02730.
- dUMP => Deoxyuridine. dUMP + H2O <=> Deoxyuridine + Orthophosphate (R02102, EC 3.1.3.5, 3.1.3.-). Catalysed by 5'/3'-nucleotidase: A4G17_02695; pyrimidine 5'-nucleotidase: A4G17_05570; 5'-nucleotidase / UDP-sugar diphosphatase: ushA.
- Deoxyuridine => dUMP. ATP + Deoxyuridine <=> ADP + dUMP (R02099, EC 2.7.1.21). Catalysed by thymidine kinase: A4G17_07925.
- dCMP => Deoxycytidine. dCMP + H2O <=> Deoxycytidine + Orthophosphate (R01664, EC 3.1.3.5, 3.1.3.-). Catalysed by 5'/3'-nucleotidase: A4G17_02695; pyrimidine 5'-nucleotidase: A4G17_05570; 5'-nucleotidase / UDP-sugar diphosphatase: ushA.
- dCMP <=> dCDP. ATP + dCMP <=> ADP + dCDP (R01665, EC 2.7.4.25). Catalysed by CMP/dCMP kinase: A4G17_07585.
- Deoxycytidine => Deoxyuridine. Deoxycytidine + H2O <=> Deoxyuridine + Ammonia (R02485, EC 3.5.4.5). Catalysed by cytidine deaminase: A4G17_03955.
- dCTP => dUTP. dCTP + H2O <=> dUTP + Ammonia (R02325, EC 3.5.4.13). Catalysed by dCTP deaminase: A4G17_08835.
- dTMP => Thymidine. dTMP + H2O <=> Thymidine + Orthophosphate (R01569, EC 3.1.3.5, 3.1.3.-). Catalysed by 5'/3'-nucleotidase: A4G17_02695; pyrimidine 5'-nucleotidase: A4G17_05570; 5'-nucleotidase / UDP-sugar diphosphatase: ushA.
- Thymidine => dTMP. ATP + Thymidine <=> ADP + dTMP (R01567, EC 2.7.1.21). Catalysed by thymidine kinase: A4G17_07925.
- dTTP => dTMP. dTTP + H2O <=> dTMP + Diphosphate (R11323, EC 3.6.1.9, 3.6.1.-). Catalysed by nucleoside triphosphate diphosphatase: A4G17_08160; nucleoside triphosphate pyrophosphatase: A4G17_09090.
- Adenosine <=> Adenine. Adenosine + Orthophosphate <=> Adenine + alpha-D-Ribose 1-phosphate (R01561, EC 2.4.2.1). Catalysed by purine-nucleoside phosphorylase: A4G17_04720; purine-nucleoside/S-methyl-5'-thioadenosine phosphorylase / adenosine deaminase: A4G17_06400.
- Xanthine => Xanthosine 5'-phosphate. Xanthosine 5'-phosphate + Diphosphate <=> Xanthine + 5-Phospho-alpha-D-ribose 1-diphosphate (R02142, EC 2.4.2.22, 2.4.2.8). Catalysed by hypoxanthine phosphoribosyltransferase: A4G17_07015; xanthine phosphoribosyltransferase: A4G17_09155.
- Xanthosine 5'-phosphate => Xanthosine. Xanthosine 5'-phosphate + H2O <=> Xanthosine + Orthophosphate (R02719, EC 3.1.3.5). Catalysed by 5'/3'-nucleotidase: A4G17_02695; 5'-nucleotidase / UDP-sugar diphosphatase: ushA.
- Xanthosine <=> Xanthine. Xanthosine + Orthophosphate <=> Xanthine + alpha-D-Ribose 1-phosphate (R02297, EC 2.4.2.1). Catalysed by purine-nucleoside phosphorylase: A4G17_04720.
- ATP => AMP. ATP + H2O <=> AMP + Diphosphate (R00087, EC 3.6.1.9). Catalysed by nucleoside triphosphate diphosphatase: A4G17_08160.
- ATP => dATP. ATP + Formate <=> dATP + CO2 + H2O (R11634, EC 1.1.98.6). Catalysed by ribonucleoside-triphosphate reductase (formate): A4G17_08845.
- GTP => GMP. GTP + H2O <=> GMP + Diphosphate (R00426, EC 3.6.1.9). Catalysed by nucleoside triphosphate diphosphatase: A4G17_08160.
- GTP => dGTP. GTP + Formate <=> dGTP + CO2 + H2O (R11633, EC 1.1.98.6). Catalysed by ribonucleoside-triphosphate reductase (formate): A4G17_08845.
- UTP => UMP. UTP + H2O <=> UMP + Diphosphate (R00662, EC 3.6.1.9, 3.6.1.-). Catalysed by nucleoside triphosphate diphosphatase: A4G17_08160; nucleoside triphosphate pyrophosphatase: A4G17_09090.
- UTP => dUTP. UTP + Formate <=> dUTP + CO2 + H2O (R11635, EC 1.1.98.6). Catalysed by ribonucleoside-triphosphate reductase (formate): A4G17_08845.
- CTP => CMP. CTP + H2O <=> CMP + Diphosphate (R00515, EC 3.6.1.9, 3.6.1.-). Catalysed by nucleoside triphosphate diphosphatase: A4G17_08160; nucleoside triphosphate pyrophosphatase: A4G17_09090.
- CTP => dCTP. CTP + Formate <=> dCTP + CO2 + H2O (R11636, EC 1.1.98.6). Catalysed by ribonucleoside-triphosphate reductase (formate): A4G17_08845.
- XTP => Xanthosine 5'-phosphate. XTP + H2O <=> Xanthosine 5'-phosphate + Diphosphate (R02720, EC 3.6.1.66). Catalysed by XTP/dITP diphosphohydrolase: A4G17_06560.
- dIDP <=> dITP. ATP + dIDP <=> ADP + dITP (R03530, EC 2.7.4.6). Catalysed by nucleoside-diphosphate kinase: A4G17_00440.
- dITP => 2'-Deoxyinosine 5'-phosphate. dITP + H2O <=> 2'-Deoxyinosine 5'-phosphate + Diphosphate (R03531, EC 3.6.1.66). Catalysed by XTP/dITP diphosphohydrolase: A4G17_06560.
- 2'-Deoxyinosine 5'-phosphate => Deoxyinosine. 2'-Deoxyinosine 5'-phosphate + H2O <=> Deoxyinosine + Orthophosphate (R12958, EC 3.1.3.5). Catalysed by 5'/3'-nucleotidase: A4G17_02695; 5'-nucleotidase / UDP-sugar diphosphatase: ushA.
- Deoxyinosine <=> Hypoxanthine. Deoxyinosine + Orthophosphate <=> Hypoxanthine + 2-Deoxy-D-ribose 1-phosphate (R02748, EC 2.4.2.1). Catalysed by purine-nucleoside phosphorylase: A4G17_04720.
- IDP <=> ITP. ATP + IDP <=> ADP + ITP (R00722, EC 2.7.4.6). Catalysed by nucleoside-diphosphate kinase: A4G17_00440.
- dAMP <=> dADP. ATP + dAMP <=> ADP + dADP (R01547, EC 2.7.4.3). Catalysed by adenylate kinase: A4G17_05150.
- dAMP => Deoxyadenosine. dAMP + H2O <=> Deoxyadenosine + Orthophosphate (R02088, EC 3.1.3.5). Catalysed by 5'/3'-nucleotidase: A4G17_02695; 5'-nucleotidase / UDP-sugar diphosphatase: ushA.
- Deoxyadenosine <=> Adenine. Deoxyadenosine + Orthophosphate <=> Adenine + 2-Deoxy-D-ribose 1-phosphate (R02557, EC 2.4.2.1). Catalysed by purine-nucleoside phosphorylase: A4G17_04720.

The pathway described above: Nucleotide metabolism - Frederiksenia canicola
KEGG pathway fcl01232
Class: Pathway map

Modules complete in this genome
- Adenine ribonucleotide biosynthesis, IMP => ADP,ATP (M00049)
- Guanine ribonucleotide biosynthesis, IMP => GDP,GTP (M00050)
- Pyrimidine ribonucleotide biosynthesis, UMP => UDP/UTP,CDP/CTP (M00052)
- Deoxyribonucleotide biosynthesis, ADP/GDP/CDP/UDP => dATP/dGTP/dCTP/dUTP (M00053)
- Pyrimidine deoxyribonucleotide biosynthesis, UDP => dTTP (M00938)
